Vitamin B6 metabolism in Klebsiella oxytoca
Subsystem of 571.706 (emmamglass/ProbioticsAndWomensHealth), a genome-scale metabolic model of Klebsiella oxytoca. It holds 15 reactions and 19 genes.
The model file names no subsystems; reactions are grouped by the subsystem or pathway that their identifiers have in BiGG, VMH, KEGG or MetaCyc, so a group may be only a fragment of its pathway.
The model names genes by KEGG entries, such as koe:A225_3281. These are probably homologs, not this organism's own genes.

- Pyridoxol + O2 => Pyridoxal + H2O2 in the cytosol. Pyridoxine:oxygen oxidoreductase (deaminating) (EC 1.1.3.12, 1.4.3.5), encoded by koe:A225_3281.
- NADP + Pyridoxol <=> NADPH + H+ + Pyridoxal in the cytosol. PYRIDOXINE-4-DEHYDROGENASE-RXN (EC 1.1.1.65), encoded by rru:Rru_A1059 or mavi:RC58_05445 or kox:KOX_01820 or gma:AciX8_4547.
- ATP + Pyridoxal <=> ADP + Pyridoxal phosphate + H+ in the cytosol. Rxnbwi-11.D (EC 2.7.1.35), encoded by rsk:RSKD131_0231 or dko:I596_2873 or kll:BJF97_21065 or kox:KOX_22020.
- PM + H2O + O2 => NH3 + H2O2 + Pyridoxal in the cytosol. Pyridoxamine:oxygen oxidoreductase (deaminating) (EC 1.4.3.5), encoded by koe:A225_3281.
- 4-(Phosphonooxy)-threonine + H2O => 4-Hydroxy-L-threonine + Phosphate in the cytosol. O-Phospho-4-hydroxy-L-threonine phospho-lyase (adding water) (EC 4.2.3.1), encoded by kox:KOX_10420 or chyo:CHH_0674.
- 4-(Phosphonooxy)-threonine + 2-Oxoglutarate <=> 2-Oxo-3-hydroxy-4-phosphobutanoate + L-Glutamate in the cytosol. O-Phospho-4-hydroxy-L-threonine:2-oxoglutarate aminotransferase (EC 2.6.1.52), encoded by kox:KOX_15995.
- NAD + 4-Phosphoerythronate <=> 2-Oxo-3-hydroxy-4-phosphobutanoate + NADH + H+ in the cytosol. 4-phospho-D-erythronate:NAD+ 2-oxidoreductase (EC 1.1.1.290), encoded by kox:KOX_26590.
- H2O + NAD + D-Erythrose4-phosphate <=> 4-Phosphoerythronate + NADH + 2 H+ in the cytosol. D-erythrose 4-phosphate:NAD+ oxidoreductase (EC 1.2.1.72), encoded by koc:AB185_11535.
- ATP + Pyridoxol <=> ADP + H+ + Pyridoxine phosphate in the cytosol. 2.7.1.35 (Plastidal) (EC 2.7.1.-), encoded by rsk:RSKD131_0231 or dko:I596_2873 or kll:BJF97_21065 or kox:KOX_22020.
- O2 + Pyridoxine phosphate => Pyridoxal phosphate + H2O2 in the cytosol. 1.4.3.5 (Plastidal), encoded by koe:A225_3281.
- ATP + PM <=> ADP + H+ + Pyridoxamine phosphate in the cytosol. 2.7.1.35 (Plastidal), encoded by rsk:RSKD131_0231 or dko:I596_2873 or kll:BJF97_21065 or kox:KOX_22020.
- Pyridoxamine phosphate + H2O + O2 => NH3 + Pyridoxal phosphate + H2O2 in the cytosol. 1.4.3.5 (Plastidal), encoded by koe:A225_3281.
- NAD + 4-(Phosphonooxy)-threonine <=> 2-Amino-3-oxo-4-phosphonooxybutyrate + NADH + H+ in the cytosol. NAD-dependent threonine 4-phosphate dehydrogenase (EC 1.1.1.262), encoded by koe:A225_0848 or rhj:HZY79_12550 or bbro:BAU06_17190.
- H+ + 2-Amino-3-oxo-4-phosphonooxybutyrate => CO2 + 3-Amino-2-oxopropyl phosphate in the cytosol. rxn05116, encoded by koe:A225_0848 or rhj:HZY79_12550 or bbro:BAU06_17190.
- 3-Amino-2-oxopropyl phosphate + 1-deoxy-D-xylulose5-phosphate => 2 H2O + Phosphate + H+ + Pyridoxine phosphate in the cytosol. pyridoxine 5'-phosphate synthase (EC 2.6.99.2), encoded by ctt:CtCNB1_0984 or kox:KOX_27535.

Genes: koe:A225_3281, ctt:CtCNB1_0984, kox:KOX_27535, kox:KOX_10420, chyo:CHH_0674, rru:Rru_A1059, mavi:RC58_05445, kox:KOX_01820, gma:AciX8_4547, kox:KOX_15995, koc:AB185_11535, rsk:RSKD131_0231, dko:I596_2873, kll:BJF97_21065, kox:KOX_22020, kox:KOX_26590, koe:A225_0848, rhj:HZY79_12550, bbro:BAU06_17190